One subsystem of AGORA 1.03 Methylobacterium populi BJ001, a genome-scale metabolic model of Methylobacterium populi BJ001: 11 reactions and 12 genes.

1. adenylsuccinate lyase, EC 4.3.2.2
   N6-(1,2-Dicarboxyethyl)-AMP <=> AMP + Fumarate  (cytosol)
   Genes: 441620.7.peg.973

2. adenylosuccinate lyase, EC 4.3.2.2
   (S)-2-[5-Amino-1-(5-phospho-D-ribosyl)imidazole-4-carboxamido]succinate <=> 5-Amino-1-(5-Phospho-D-ribosyl)imidazole-4-carboxamide + Fumarate  (cytosol)
   Genes: 441620.7.peg.973

3. Phosphoribosylaminoimidazolecarboxamide Formyltransferase, EC 2.1.2.3
   10-Formyltetrahydrofolate + 5-Amino-1-(5-Phospho-D-ribosyl)imidazole-4-carboxamide <=> 5-Formamido-1-(5-phospho-D-ribosyl)imidazole-4-carboxamide + 5,6,7,8-Tetrahydrofolate  (cytosol)
   Genes: 441620.7.peg.2555

4. IMP Cyclohydrolase, EC 2.1.2.3, 3.5.4.10
   H2O + IMP <=> 5-Formamido-1-(5-phospho-D-ribosyl)imidazole-4-carboxamide  (cytosol)
   Genes: 441620.7.peg.2555

5. Glutamine Phosphoribosyldiphosphate Amidotransferase, EC 2.4.2.14
   L-glutamine + H2O + 5-Phospho-alpha-D-ribose 1-diphosphate => L-glutamate(1-) + Diphosphate + 5-Phospho-beta-D-ribosylamine  (cytosol)
   Genes: 441620.7.peg.4421

6. phosphoribosylglycinamide synthetase
   ATP + Glycine + 5-Phospho-beta-D-ribosylamine => ADP + N1-(5-Phospho-D-ribosyl)glycinamide + H+ + phosphate  (cytosol)
   Genes: 441620.7.peg.4342

7. phosphoribosylglycinamide formyltransferase, irreversible
   10-Formyltetrahydrofolate + N1-(5-Phospho-D-ribosyl)glycinamide => N2-Formyl-N1-(5-phospho-D-ribosyl)glycinamide + H+ + 5,6,7,8-Tetrahydrofolate  (cytosol)
   Genes: 441620.7.peg.2071

8. Phosphoribosylformylglycinamidine Synthase, EC 6.3.5.3
   ATP + N2-Formyl-N1-(5-phospho-D-ribosyl)glycinamide + L-glutamine + H2O => ADP + 2-(Formamido)-N1-(5-phospho-D-ribosyl)acetamidine + L-glutamate(1-) + H+ + phosphate  (cytosol)
   Genes: 441620.7.peg.35 or 441620.7.peg.599 or 441620.7.peg.600

9. phosphoribosylaminoimidazole synthase, EC 6.3.3.1
   ATP + 2-(Formamido)-N1-(5-phospho-D-ribosyl)acetamidine => ADP + 5-amino-1-(5-phospho-D-ribosyl)imidazole + 2 H+ + phosphate  (cytosol)
   Genes: 441620.7.peg.2072

10. Phosphoribosylaminoimidazole carboxylase
   5-amino-1-(5-phospho-D-ribosyl)imidazole + ATP + Bicarbonate => 5-amino-1-(5-phospho-D-ribosyl)imidazole-4-carboxylate + ADP + H+ + phosphate  (cytosol)
   Genes: 441620.7.peg.1957 or 441620.7.peg.1958

11. phosphoribosylaminoimidazolesuccinocarboxamide synthase, EC 6.3.2.6
   5-amino-1-(5-phospho-D-ribosyl)imidazole-4-carboxylate + L-aspartate(1-) + ATP => (S)-2-[5-Amino-1-(5-phospho-D-ribosyl)imidazole-4-carboxamido]succinate + ADP + H+ + phosphate  (cytosol)
   Genes: 441620.7.peg.588

Genes: 441620.7.peg.973, 441620.7.peg.2555, 441620.7.peg.1957, 441620.7.peg.1958, 441620.7.peg.2071, 441620.7.peg.4421, 441620.7.peg.4342, 441620.7.peg.2072, 441620.7.peg.588, 441620.7.peg.35, 441620.7.peg.599, 441620.7.peg.600

Subsystem: Purine synthesis